Propanoate metabolism - Massilia sp. YMA4
KEGG pathway masy00640
Organism: Massilia sp. YMA4 (Prokaryotes > Bacteria > Betaproteobacteria > Massilia)
Genes are placed on KEGG's reference pathway by orthology. The organism may not use every step.
Class: Metabolism > Carbohydrate metabolism

[Methylcitrate cycle (module M00982, complete in this genome)]
Step 1: Oxaloacetate + Propanoyl-CoA <=> 2-Methylcitrate. 2-Methylcitrate + CoA <=> Propanoyl-CoA + Oxaloacetate + H2O (R00931, EC 2.3.3.5). Catalysed by 2-methylcitrate synthase: DPH57_11995.
Step 2: 2-Methylcitrate => 2-Methyl-trans-aconitate. 2-Methylcitrate <=> 2-Methyl-trans-aconitate + H2O (R11263, EC 4.2.1.117). Catalysed by 2-methylcitrate dehydratase (2-methyl-trans-aconitate forming): acnD (DPH57_11990).
Step 3: 2-Methyl-trans-aconitate <=> (Z)-But-2-ene-1,2,3-tricarboxylate (R11264, EC 5.3.3.-). Catalysed by 2-methylaconitate isomerase: prpF (DPH57_11985).
Step 4: (Z)-But-2-ene-1,2,3-tricarboxylate <=> (2S,3R)-3-Hydroxybutane-1,2,3-tricarboxylate. (2S,3R)-3-Hydroxybutane-1,2,3-tricarboxylate <=> (Z)-But-2-ene-1,2,3-tricarboxylate + H2O (R04425, EC 4.2.1.99). Catalysed by aconitate hydratase A / 2-methylisocitrate dehydratase: acnA (DPH57_00770).
Step 5: (2S,3R)-3-Hydroxybutane-1,2,3-tricarboxylate <=> Succinate. (2S,3R)-3-Hydroxybutane-1,2,3-tricarboxylate <=> Pyruvate + Succinate (R00409, EC 4.1.3.30). Catalysed by isocitrate/methylisocitrate lyase: DPH57_02610, DPH57_05060; methylisocitrate lyase: DPH57_12000.
Step 6: Succinate => Fumarate. Quinone + Succinate <=> Hydroquinone + Fumarate (R02164, EC 1.3.5.1). Catalysed by succinate dehydrogenase flavoprotein subunit: DPH57_00805; succinate dehydrogenase iron-sulfur subunit: sdhB (DPH57_00810); succinate dehydrogenase cytochrome b subunit: sdhC (DPH57_00795); succinate dehydrogenase membrane anchor subunit: sdhD (DPH57_00800).
Step 7: Fumarate => (S)-Malate. (S)-Malate <=> Fumarate + H2O (R01082, EC 4.2.1.2). Catalysed by fumarate hydratase, class I: DPH57_13555; fumarate hydratase, class II: fumC (DPH57_12920).
Step 8: (S)-Malate => Oxaloacetate. (S)-Malate + NAD+ <=> Oxaloacetate + NADH + H+ (R00342, EC 1.1.1.37). Catalysed by malate dehydrogenase: DPH57_00785.

[Further reactions]
* Propanoyl-CoA <=> Propenoyl-CoA. Electron-transferring flavoprotein + Propanoyl-CoA <=> Reduced electron-transferring flavoprotein + Propenoyl-CoA (R04432, EC 1.3.8.1). Catalysed by butyryl-CoA dehydrogenase: DPH57_20790.
* 3-Oxopropanoate => Acetyl-CoA. 3-Oxopropanoate + CoA + NAD+ <=> Acetyl-CoA + CO2 + NADH + H+ (R00705, EC 1.2.1.18, 1.2.1.27). Catalysed by malonate-semialdehyde dehydrogenase (acetylating) / methylmalonate-semialdehyde dehydrogenase: mmsA (DPH57_14375).
* 3-Oxopropanoate => Acetyl-CoA. 3-Oxopropanoate + CoA + NADP+ <=> Acetyl-CoA + CO2 + NADPH + H+ (R00706, EC 1.2.1.18). Catalysed by malonate-semialdehyde dehydrogenase (acetylating) / methylmalonate-semialdehyde dehydrogenase: mmsA.
* Propanoyl-CoA <=> Propionyladenylate. Propionyladenylate + CoA <=> AMP + Propanoyl-CoA (R00926, EC 6.2.1.1). Catalysed by acetyl-CoA synthetase: acs (DPH57_13545).
* Propionyladenylate <=> Propanoate. ATP + Propanoate <=> Diphosphate + Propionyladenylate (R01354, EC 6.2.1.1). Catalysed by acetyl-CoA synthetase: acs.
* Enzyme N6-(dihydrolipoyl)lysine => Enzyme N6-(lipoyl)lysine. Enzyme N6-(dihydrolipoyl)lysine + NAD+ <=> Enzyme N6-(lipoyl)lysine + NADH + H+ (R07618, EC 1.8.1.4). Catalysed by dihydrolipoyl dehydrogenase: lpdA (DPH57_00865), DPH57_21085.
* 3-Oxopropanoate <=> beta-Alanine. L-Alanine + 3-Oxopropanoate <=> Pyruvate + beta-Alanine (R00907, EC 2.6.1.18). Catalysed by beta-alanine--pyruvate transaminase: DPH57_14385.
* Acetyl-CoA => Malonyl-CoA. ATP + Acetyl-CoA + HCO3- <=> ADP + Orthophosphate + Malonyl-CoA (R00742, EC 6.4.1.2). Catalysed by acetyl-CoA carboxylase, biotin carboxylase subunit: accC (DPH57_16355); acetyl-CoA carboxylase carboxyl transferase subunit alpha: DPH57_09660; acetyl-CoA carboxylase carboxyl transferase subunit beta: DPH57_00305; acetyl-CoA carboxylase biotin carboxyl carrier protein: DPH57_16350.
* (S)-Methylmalonate semialdehyde => Propanoyl-CoA. (S)-Methylmalonate semialdehyde + CoA + NAD+ <=> Propanoyl-CoA + CO2 + NADH + H+ (R00935, EC 1.2.1.27). Catalysed by malonate-semialdehyde dehydrogenase (acetylating) / methylmalonate-semialdehyde dehydrogenase: mmsA.
* Succinate <=> Succinyl-CoA. ATP + Succinate + CoA <=> ADP + Orthophosphate + Succinyl-CoA (R00405, EC 6.2.1.5). Catalysed by succinyl-CoA synthetase alpha subunit: DPH57_17535; succinyl-CoA synthetase beta subunit: DPH57_17540.
* Glycerone phosphate => Methylglyoxal. Glycerone phosphate <=> Methylglyoxal + Orthophosphate (R01016, EC 4.2.3.3). Catalysed by methylglyoxal synthase: DPH57_25150.

[Compounds on the reference map, across all species]
Acetyl-CoA; Succinate; Thiamin diphosphate; Malonyl-CoA; Succinyl-CoA; beta-Alanine; Propanoyl-CoA; 2-Oxobutanoate; Glycerone phosphate; Propanoate; (S)-Lactate; 3-Oxopropanoate; (S)-Lactaldehyde; Propanal; Acrylic acid; Methylglyoxal; Propane-1,2-diol; (S)-Methylmalonyl-CoA; Propynoate; Lactoyl-CoA; Propenoyl-CoA; 3-Hydroxypropanoate; (R)-Methylmalonyl-CoA; Methylmalonate; 2-Methylcitrate; beta-Alanyl-CoA; Propanoyl phosphate; (Z)-But-2-ene-1,2,3-tricarboxylate; (2S,3R)-3-Hydroxybutane-1,2,3-tricarboxylate; Hydroxyacetone; 3-Hydroxypropionyl-CoA; Propane-1-ol; Propionyladenylate; 2-Hydroxybutanoic acid; 3-Oxopropionyl-CoA; (S)-Methylmalonate semialdehyde; Enzyme N6-(lipoyl)lysine; Enzyme N6-(dihydrolipoyl)lysine; 2-(alpha-Hydroxypropyl)thiamine diphosphate; Enzyme N6-(S-propyldihydrolipoyl)lysine; 2-Methyl-trans-aconitate

[Modules complete in this genome]
* Methylcitrate cycle (M00982)

[Related pathways]
* Glycolysis / Gluconeogenesis; Citrate cycle (TCA cycle); Glycine, serine and threonine metabolism; Cysteine and methionine metabolism; Valine, leucine and isoleucine degradation; beta-Alanine metabolism; Pyruvate metabolism; C5-Branched dibasic acid metabolism; Pantothenate and CoA biosynthesis
